Path2Models BMID000000141519: One carbon pool by folate
Organism: Escherichia coli O103:H2 (strain 12009 / EHEC)
26 reactions and 24 genes.
The model assigns no subsystems; reactions are grouped by the KEGG pathway of their KEGG reaction, so a group may be only a fragment of its pathway. Arrows are two-way because the pipeline did not curate directions.

1. 5,10-Methylenetetrahydrofolate:dUMP C-methyltransferase (MNXR5095_i), EC 2.1.1.45
   (6R)-5,10-methylenetetrahydrofolate + dUMP ⇌ dTMP + dihydrofolate(2-)  (intracellular)
   Genes: ECO103_3386 or MetaCyc_GJA9_3505_MONOMER

2. 5,6,7,8-tetrahydrofolate:NAD+ oxidoreductase (MNXR14705_i), EC 1.5.1.3
   H(+) + NADH(2-) + dihydrofolate(2-) ⇌ (6S)-5,6,7,8-tetrahydrofolate + NAD(+)  (intracellular)
   Genes: ECO103_0051 or ECO103_1746

3. dihydrofolate:NAD+ oxidoreductase (MNXR14999_i), EC 1.5.1.3
   H(+) + NADH(2-) + folate ⇌ dihydrofolate(2-) + NAD(+)  (intracellular)
   Genes: ECO103_0051

4. 5,6,7,8-tetrahydrofolate:NADP+ oxidoreductase (MNXR1561_i), EC 1.5.1.3
   H(+) + dihydrofolate(2-) + NADPH ⇌ NADP(+) + (6S)-5,6,7,8-tetrahydrofolate  (intracellular)
   Genes: ECO103_0051 or ECO103_1746 or MetaCyc_GJA9_51_MONOMER

5. dihydrofolate:NADP+ oxidoreductase (MNXR2269_i), EC 1.5.1.3
   H(+) + NADPH + folate ⇌ dihydrofolate(2-) + NADP(+)  (intracellular)
   Genes: ECO103_0051

6. 5-methyltetrahydrofolate:NADP+ oxidoreductase (MNXR3645_i), EC 1.5.1.20, 1.7.99.5
   H(+) + (6R)-5,10-methylenetetrahydrofolate + NADPH ⇌ 5-methyltetrahydrofolate(2-) + NADP(+)  (intracellular)
   Genes: ECO103_4698

7. 5-Methyltetrahydrofolate:L-homocysteine S-methyltransferase (MNXR3495_i), EC 2.1.1.13, 2.1.1.14
   L-methionine zwitterion + (6S)-5,6,7,8-tetrahydrofolate ⇌ homocysteine zwitterion + 5-methyltetrahydrofolate(2-)  (intracellular)
   Genes: ECO103_4764 or ECO103_4334 or MetaCyc_GJA9_4947_MONOMER

8. 5-methyltetrahydrofolate:NAD+ oxidoreductase (MNXR3644_i), EC 1.5.1.20
   H(+) + NADH(2-) + (6R)-5,10-methylenetetrahydrofolate ⇌ 5-methyltetrahydrofolate(2-) + NAD(+)  (intracellular)
   Genes: ECO103_4698 or MetaCyc_GJA9_4867_MONOMER

9. 5-methyltetrahydrofolate:ferredoxin oxidoreductase (MNXR8683_i), EC 1.5.7.1
   2 H(+) + 2 reduced ferredoxin + (6R)-5,10-methylenetetrahydrofolate ⇌ 2 oxidized ferredoxin + 5-methyltetrahydrofolate(2-)  (intracellular)
   Genes: ECO103_4698 or MetaCyc_GJA9_4867_MONOMER

10. Trimethylsulfonium:tetrahydrofolate N-methyltransferase (MNXR15078_i), EC 2.1.1.19
   H(+) + 5-methyltetrahydrofolate(2-) + dimethyl sulfide ⇌ trimethylsulfonium + (6S)-5,6,7,8-tetrahydrofolate  (intracellular)

11. 10-Formyltetrahydrofolate:5'-phosphoribosylglycinamide formyltransferase (MNXR2551_i), EC 2.1.2.2
   H(+) + N(2)-formyl-N(1)-(5-phospho-D-ribosyl)glycinamide(2-) + (6S)-5,6,7,8-tetrahydrofolate ⇌ 10-formyltetrahydrofolate(2-) + N(1)-(5-phospho-D-ribosyl)glycinamide(1-)  (intracellular)
   Genes: ECO103_2039 or ECO103_3017 or ECO103_4755 or MetaCyc_GJA9_3113_MONOMER

12. 10-Formyltetrahydrofolate:5'-phosphoribosyl-5-amino-4-imidazolecarboxamide formyltransferase (MNXR588_i), EC 2.1.2.3
   10-formyltetrahydrofolate(2-) + 5-amino-1-(5-phospho-D-ribosyl)imidazole-4-carboxamide(2-) ⇌ 5-formamido-1-(5-phospho-D-ribosyl)imidazole-4-carboxamide(2-) + (6S)-5,6,7,8-tetrahydrofolate  (intracellular)
   Genes: ECO103_4755 or ECO103_2039 or ECO103_3017 or MetaCyc_GJA9_4934_MONOMER

13. 5,10-Methylenetetrahydrofolate:glycine hydroxymethyltransferase (MNXR2619_i), EC 2.1.2.1
   (6R)-5,10-methylenetetrahydrofolate + H2O + glycine ⇌ L-serine + (6S)-5,6,7,8-tetrahydrofolate  (intracellular)
   Genes: ECO103_3072 or ECO103_3481 or MetaCyc_GJA9_3171_MONOMER

14. S-aminomethyldihydrolipoylprotein:(6S)-tetrahydrofolate aminomethyltransferase (ammonia-forming) (MNXR55550_i), EC 2.1.2.10
   NH4(+) + dihydrolipoylprotein + (6R)-5,10-methylenetetrahydrofolate ⇌ (6S)-5,6,7,8-tetrahydrofolate + S(8)-aminomethyldihydrolipoylprotein  (intracellular)
   Genes: ECO103_3481 or ECO103_3072

15. 10-Formyltetrahydrofolate amidohydrolase (MNXR2317_i), EC 3.5.1.10
   H2O + 10-formyltetrahydrofolate(2-) ⇌ H(+) + formate + (6S)-5,6,7,8-tetrahydrofolate  (intracellular)
   Genes: ECO103_1334 or MetaCyc_GJA9_1375_MONOMER

16. Formate:tetrahydrofolate ligase (ADP-forming) (MNXR2319_i), EC 3.5.4.9, 6.3.4.3
   ATP + formate + (6S)-5,6,7,8-tetrahydrofolate ⇌ 10-formyltetrahydrofolate(2-) + ADP + phosphate  (intracellular)
   Genes: ECO103_2039 or ECO103_3017 or ECO103_4755

17. 5,10-Methenyltetrahydrofolate 5-hydrolase (decyclizing) (MNXR3641_i), EC 3.5.4.9, 6.3.4.3
   H2O + (6R)-5,10-methenyltetrahydrofolate ⇌ H(+) + 10-formyltetrahydrofolate(2-)  (intracellular)
   Genes: ECO103_0501 or MetaCyc_GJA9_513_MONOMER

18. 10-Formyltetrahydrofolate:L-methionyl-tRNA N-formyltransferase (MNXR55425_i), EC 2.1.2.9
   (6S)-5,6,7,8-tetrahydrofolate + N-formylmethionyl-tRNA(fMet) ⇌ 10-formyltetrahydrofolate(2-) + Met-tRNA(Met)  (intracellular)
   Genes: ECO103_4019

19. R04326 (MNXR15637_i), EC 2.1.2.2
   H2O + N(1)-(5-phospho-D-ribosyl)glycinamide(1-) + (6R)-5,10-methenyltetrahydrofolate ⇌ 2 H(+) + N(2)-formyl-N(1)-(5-phospho-D-ribosyl)glycinamide(2-) + (6S)-5,6,7,8-tetrahydrofolate  (intracellular)
   Genes: ECO103_2039 or ECO103_3017

20. 5,6,7,8-tetrahydrofolate:NAD+ oxidoreductase (MNXR14706_i), EC 1.5.1.3
   2 H(+) + 2 NADH(2-) + folate ⇌ (6S)-5,6,7,8-tetrahydrofolate + 2 NAD(+)  (intracellular)
   Genes: ECO103_0051

21. 5,10-methylenetetrahydrofolate:NAD+ oxidoreductase (MNXR3643_i), EC 1.5.1.15, 1.5.1.5
   (6R)-5,10-methylenetetrahydrofolate + NAD(+) ⇌ NADH(2-) + (6R)-5,10-methenyltetrahydrofolate  (intracellular)
   Genes: ECO103_0501 or MetaCyc_GJA9_513_MONOMER

22. 5,10-methylenetetrahydrofolate:NADP+ oxidoreductase (MNXR3642_i), EC 1.5.1.5
   (6R)-5,10-methylenetetrahydrofolate + NADP(+) ⇌ (6R)-5,10-methenyltetrahydrofolate + NADPH  (intracellular)
   Genes: ECO103_0501 or MetaCyc_GJA9_513_MONOMER

23. 5-Formyltetrahydrofolate cyclo-ligase (ADP-forming) (MNXR55443_i), EC 6.3.3.2
   H(+) + ATP + 5-Formyltetrahydrofolate ⇌ H(+) + (6R)-5,10-methenyltetrahydrofolate + ADP + phosphate  (intracellular)
   Genes: ECO103_3487

24. S-Aminomethyldihydrolipoylprotein:(6S)-tetrahydrofolate aminomethyltransferase (ammonia-forming) (MNXR55428_i), EC 2.1.2.10
   H2O + (6R)-5,10-methenyltetrahydrofolate ⇌ H(+) + 5-Formyltetrahydrofolate  (intracellular)
   Genes: ECO103_3481

25. 5,6,7,8-tetrahydrofolate:NADP+ oxidoreductase (MNXR14707_i), EC 1.5.1.3
   2 H(+) + 2 NADPH + folate ⇌ 2 NADP(+) + (6S)-5,6,7,8-tetrahydrofolate  (intracellular)
   Genes: ECO103_0051

26. 5,10-Methylenetetrahydrofolate:D-alanine 2-hydroxymethyltransferase (MNXR14750_i), EC 2.1.2.7
   D-alanine zwitterion + (6R)-5,10-methylenetetrahydrofolate + H2O ⇌ 2-methylserine zwitterion + (6S)-5,6,7,8-tetrahydrofolate  (intracellular)
   Genes: ECO103_3072 or ECO103_3481